Pathway: Alanine, aspartate and glutamate metabolism - Lacticaseibacillus paracasei BD-II
KEGG pathway lcs00250
Organism: Lacticaseibacillus paracasei BD-II (Prokaryotes > Bacteria > Bacilli > Lacticaseibacillus)
Derived from the reference map by orthology, which does not show that the pathway is active here.
Class: Metabolism > Amino acid metabolism

## Reactions
  Succinate semialdehyde => Succinate. Succinate semialdehyde + NAD+ + H2O <=> Succinate + NADH + H+ (R00713, EC 1.2.1.16). Catalysed by succinate-semialdehyde dehydrogenase / glutarate-semialdehyde dehydrogenase: LCBD_2458.
  Succinate semialdehyde => Succinate. Succinate semialdehyde + NADP+ + H2O <=> Succinate + NADPH + H+ (R00714, EC 1.2.1.16, 1.2.1.79). Catalysed by succinate-semialdehyde dehydrogenase / glutarate-semialdehyde dehydrogenase: LCBD_2458.
  L-Glutamate <=> Ammonia + 2-Oxoglutarate. L-Glutamate + NADP+ + H2O <=> 2-Oxoglutarate + Ammonia + NADPH + H+ (R00248, EC 1.4.1.13, 1.4.1.4). Catalysed by glutamate dehydrogenase (NADP+): LCBD_0697; glutamate synthase (NADPH) large chain: LCBD_2733; glutamate synthase (NADPH) small chain: LCBD_2732.
  L-Glutamine + 2-Oxoglutarate => L-Glutamate. 2 L-Glutamate + NADP+ <=> L-Glutamine + 2-Oxoglutarate + NADPH + H+ (R00114, EC 1.4.1.13). Catalysed by glutamate synthase (NADPH) large chain: LCBD_2733; glutamate synthase (NADPH) small chain: LCBD_2732.
  L-Glutamate => L-Glutamine. ATP + L-Glutamate + Ammonia <=> ADP + Orthophosphate + L-Glutamine (R00253, EC 6.3.1.2). Catalysed by glutamine synthetase: LCBD_0504, glnA (LCBD_1853).
  L-Glutamine => Ammonia + L-Glutamate. L-Glutamine + H2O <=> L-Glutamate + Ammonia (R00256, EC 3.5.1.2, 6.3.5.5). Catalysed by carbamoyl-phosphate synthase large subunit: carB (LCBD_1656); carbamoyl-phosphate synthase small subunit: carA (LCBD_1657); phosphoribosylformylglycinamidine synthase subunit PurQ / glutaminase: LCBD_1949.
  L-Glutamine => Carbamoyl phosphate. 2 ATP + L-Glutamine + HCO3- + H2O <=> 2 ADP + Orthophosphate + L-Glutamate + Carbamoyl phosphate (R00575, EC 6.3.5.5). Catalysed by carbamoyl-phosphate synthase large subunit: carB; carbamoyl-phosphate synthase small subunit: carA.
  L-Glutamine => D-Glucosamine 6-phosphate. L-Glutamine + D-Fructose 6-phosphate <=> L-Glutamate + D-Glucosamine 6-phosphate (R00768, EC 2.6.1.16). Catalysed by glutamine---fructose-6-phosphate transaminase (isomerizing): LCBD_1165.
  L-Glutamine => 5-Phosphoribosylamine. 5-Phosphoribosylamine + Diphosphate + L-Glutamate <=> L-Glutamine + 5-Phospho-alpha-D-ribose 1-diphosphate + H2O (R01072, EC 2.4.2.14). Catalysed by amidophosphoribosyltransferase: LCBD_1947.
  Pyruvate => L-Alanine. L-Alanine + NAD+ + H2O <=> Pyruvate + Ammonia + NADH + H+ (R00396, EC 1.4.1.1). Catalysed by alanine dehydrogenase: LCBD_2347.
  L-Aspartate => L-Alanine. L-Aspartate <=> L-Alanine + CO2 (R00397, EC 4.1.1.12). Catalysed by aspartate 4-decarboxylase: LCBD_2960.
  L-Asparagine => L-Aspartate. L-Asparagine + H2O <=> L-Aspartate + Ammonia (R00485, EC 3.5.1.1). Catalysed by L-asparaginase: ansB (LCBD_2432).
  L-Aspartate => Fumarate. L-Aspartate <=> Fumarate + Ammonia (R00490, EC 4.3.1.1). Catalysed by aspartate ammonia-lyase: aspA (LCBD_3085).
  L-Aspartate <=> D-Aspartate (R00491, EC 5.1.1.13). Catalysed by aspartate racemase: LCBD_0213.
  L-Aspartate <=> L-Asparagine. ATP + L-Aspartate + L-Glutamine + H2O <=> AMP + Diphosphate + L-Asparagine + L-Glutamate (R00578, EC 6.3.5.4). Catalysed by asparagine synthase (glutamine-hydrolysing): asnB (LCBD_2330).
  L-Aspartate => N6-(1,2-Dicarboxyethyl)-AMP. GTP + IMP + L-Aspartate <=> GDP + Orthophosphate + N6-(1,2-Dicarboxyethyl)-AMP (R01135, EC 6.3.4.4). Catalysed by adenylosuccinate synthase: LCBD_0113.
  N6-(1,2-Dicarboxyethyl)-AMP => Fumarate. N6-(1,2-Dicarboxyethyl)-AMP <=> Fumarate + AMP (R01083, EC 4.3.2.2). Catalysed by adenylosuccinate lyase: purB (LCBD_1261).
  L-Aspartate => N-Carbamoyl-L-aspartate. Carbamoyl phosphate + L-Aspartate <=> Orthophosphate + N-Carbamoyl-L-aspartate (R01397, EC 2.1.3.2). Catalysed by aspartate carbamoyltransferase catalytic subunit: pyrB (LCBD_1659).
  L-Aspartate => N-(L-Arginino)succinate. ATP + L-Citrulline + L-Aspartate <=> AMP + Diphosphate + N-(L-Arginino)succinate (R01954, EC 6.3.4.5). Catalysed by argininosuccinate synthase: argG (LCBD_3036).
  N-(L-Arginino)succinate => Fumarate. N-(L-Arginino)succinate <=> Fumarate + L-Arginine (R01086, EC 4.3.2.1). Catalysed by argininosuccinate lyase: LCBD_3037.

## Compounds on the reference map, across all species
Ammonia; Pyruvate; L-Glutamate; 2-Oxoglutarate; Oxaloacetate; L-Alanine; Succinate; L-Aspartate; L-Glutamine; Fumarate; L-Asparagine; Citrate; Carbamoyl phosphate; Succinate semialdehyde; 4-Aminobutanoate; D-Glucosamine 6-phosphate; D-Aspartate; N-Carbamoyl-L-aspartate; 2-Oxoglutaramate; N-Acetyl-L-aspartate; 2-Oxosuccinamate; 5-Phosphoribosylamine; N-(L-Arginino)succinate; N6-(1,2-Dicarboxyethyl)-AMP; (S)-1-Pyrroline-5-carboxylate; N-Acetylaspartylglutamate; beta-Citryl-L-glutamate; N-Acetylaspartylglutamylglutamate

## Related pathways
  Glycolysis / Gluconeogenesis; Citrate cycle (TCA cycle); Arginine biosynthesis; Purine metabolism; Pyrimidine metabolism; Glycine, serine and threonine metabolism; Monobactam biosynthesis; Lysine biosynthesis; Arginine and proline metabolism; Histidine metabolism; Cyanoamino acid metabolism; D-Amino acid metabolism; Glutathione metabolism; Amino sugar and nucleotide sugar metabolism; Pyruvate metabolism; Glyoxylate and dicarboxylate metabolism; Butanoate metabolism; C5-Branched dibasic acid metabolism; Nicotinate and nicotinamide metabolism; Pantothenate and CoA biosynthesis; Porphyrin metabolism; Nitrogen metabolism
